Reactions with no subsystem in an organism or community that the file does not name (part 33 of 106)
Subsystem of modelKMX_Glucoseoxidase (edkerk/pcSecYeastSpecies), a genome-scale metabolic model of an organism or community that the file does not name. It holds 17130 reactions and 738 genes.

7088. KLMA 60417 M9 cycle accumulation
   KLMA_60417_M9_misf -> KLMA_60417_M9_misf2  (endoplasmic reticulum)

7089. KLMA 60417 M8 GLNG Golgi N linked glycosylation I sec Och1p complex
   GDP-alpha-D-mannose[Golgi] + KLMA 60417 M8[Golgi] -> GDP[Golgi] + KLMA 60417 M8 GNG G1[Golgi]  (Golgi)

7090. KLMA 60417 M8 GLNG Golgi N linked glycosylation II sec MPOLI complex
   GDP-alpha-D-mannose[Golgi] + KLMA 60417 M8 GNG G1[Golgi] -> GDP[Golgi] + KLMA 60417 M8 GNG G2[Golgi]  (Golgi)

7091. KLMA 60417 M8 GLNG Golgi N linked glycosylation III sec MPoLII complex
   7.8 GDP-alpha-D-mannose[Golgi] + KLMA 60417 M8 GNG G2[Golgi] -> 7.8 GDP[Golgi] + KLMA 60417 M8 GNG G3[Golgi]  (Golgi)

7092. KLMA 60417 M8 GLNG Golgi N linked glycosylation II sec Mnn1p Mnn2p Mnn5p complex
   GDP-alpha-D-mannose[Golgi] + KLMA 60417 M8 GNG G3[Golgi] -> GDP[Golgi] + KLMA 60417 M8 GNG G4[Golgi]  (Golgi)

7093. KLMA_60417_M8_GNG_G4 Mature
   KLMA 60417 M8 GNG G4[Golgi] -> KLMA 60417 M8 GNG G4 mature[Golgi]  (Golgi)

7094. KLMA_60417_M8_GNG_G4_mature_GLER3_final demand
   KLMA_60417_mature -> KLMA_60417_folding  (endoplasmic reticulum)

7095. KLMA 60419 GPI G6 OG M1 M9 ERAD2B
   KLMA_60419_GPI_G6_OG_M1_M9_misf -> KLMA_60419_GPI_G6_OG_M1_M9_misf_G1  (endoplasmic reticulum)

7096. KLMA 60419 GPI G6 OG M1 M9 sec Cue1p Ubc6p Ubc7p Hrd1p Hrd3p Der1p complex
   KLMA_60419_GPI_G6_OG_M1_M9_misf_G4 -> KLMA_60419_GPI_G6_OG_M1_M9_misf_G5  (endoplasmic reticulum)

7097. KLMA 60419 GPI G6 OG M1 M9 ERADM2 sec Cue1p Ubc6p Ubc7p Doa10p complex
   KLMA_60419_GPI_G6_OG_M1_M9_misf_G4 -> KLMA_60419_GPI_G6_OG_M1_M9_misf_G5  (endoplasmic reticulum)

7098. KLMA_60419_degradation_misfolding_c
   KLMA 60419 misfolding -> KLMA 60419 subunit  (cytoplasm)

7099. r_KLMA_60419_subunit_degradation
   685 ATP + 685 H2O + KLMA 60419 subunit -> 685 H+ + 685 ADP + 685 phosphate + 25 L-glycine + 49 L-serine + 19 L-glutamate + 9 L-glutamine + 18 L-aspartate + 34 L-alanine + 23 L-asparagine + 13 L-arginine + 29 L-threonine + 4 L-cysteine + 5 L-tryptophan + 15 L-methionine + 80 L-leucine + 38 L-valine + 50 L-isoleucine + 26 L-lysine + 27 L-proline + 7 L-histidine + 40 L-phenylalanine + 17 L-tyrosine  (cytoplasm)

7100. KLMA 60419 GPI G6 OG M1 M9 cycle accumulation
   KLMA_60419_GPI_G6_OG_M1_M9_misf -> KLMA_60419_GPI_G6_OG_M1_M9_misf2  (endoplasmic reticulum)

7101. KLMA 60419 GPI G6 OG M1 M8 GLNG Golgi N linked glycosylation I sec Och1p complex
   9 GDP-alpha-D-mannose[Golgi] + KLMA 60419 GPI G6 OG M1 M8[Golgi] -> 9 GDP[Golgi] + KLMA 60419 GPI G6 OG M1 M8 GNG G1[Golgi]  (Golgi)

7102. KLMA 60419 GPI G6 OG M1 M8 GLNG Golgi N linked glycosylation II sec MPOLI complex
   9 GDP-alpha-D-mannose[Golgi] + KLMA 60419 GPI G6 OG M1 M8 GNG G1[Golgi] -> 9 GDP[Golgi] + KLMA 60419 GPI G6 OG M1 M8 GNG G2[Golgi]  (Golgi)

7103. KLMA 60419 GPI G6 OG M1 M8 GLNG Golgi N linked glycosylation III sec MPoLII complex
   70.2 GDP-alpha-D-mannose[Golgi] + KLMA 60419 GPI G6 OG M1 M8 GNG G2[Golgi] -> 70.2 GDP[Golgi] + KLMA 60419 GPI G6 OG M1 M8 GNG G3[Golgi]  (Golgi)

7104. KLMA 60419 GPI G6 OG M1 M8 GLNG Golgi N linked glycosylation II sec Mnn1p Mnn2p Mnn5p complex
   9 GDP-alpha-D-mannose[Golgi] + KLMA 60419 GPI G6 OG M1 M8 GNG G3[Golgi] -> 9 GDP[Golgi] + KLMA 60419 GPI G6 OG M1 M8 GNG G4[Golgi]  (Golgi)

7105. KLMA 60419 GPI G6 OG M1 M8 GNG G4 GLOG Golgi O linked manosylation I sec Kre2p ktr1p ktr3p complex
   3 GDP-alpha-D-mannose[Golgi] + KLMA 60419 GPI G6 OG M1 M8 GNG G4[Golgi] -> 3 GDP[Golgi] + KLMA 60419 GPI G6 OG M1 M8 GNG G4 GOG G1[Golgi]  (Golgi)

7106. KLMA 60419 GPI G6 OG M1 M8 GNG G4 GLOG Golgi O linked manosylation II sec Mnn1p complex
   2 GDP-alpha-D-mannose[Golgi] + KLMA 60419 GPI G6 OG M1 M8 GNG G4 GOG G1[Golgi] -> 2 GDP[Golgi] + KLMA 60419 GPI G6 OG M1 M8 GNG G4 GOG G2[Golgi]  (Golgi)

7107. KLMA_60419_GPI_G6_OG_M1_M8_GNG_G4_GOG_G2 Mature
   KLMA 60419 GPI G6 OG M1 M8 GNG G4 GOG G2[Golgi] -> KLMA 60419 GPI G6 OG M1 M8 GNG G4 GOG G2 mature[Golgi]  (Golgi)

7108. KLMA_60419_GPI_G6_OG_M1_M8_GNG_G4_GOG_G2_mature_GLER3_final demand
   KLMA_60419_mature -> KLMA_60419_folding  (endoplasmic reticulum)

7109. KLMA_60420_DSB_PDI_II_PDI1_ERV2_Ero1p_complex Formation of folding complex with Kar2ATP and disulfide bond formation
   PDI-ox + KLMA_60420_Kar2ATPcplx -> PDI + KLMA_60420_DSB  (endoplasmic reticulum)

7110. KLMA_60420_DSB_ER no real function3
   KLMA_60420_DSB_misf_G1 -> KLMA_60420_DSB_misf_G2  (endoplasmic reticulum)

7111. KLMA_60420_DSB_ER no real function4
   KLMA_60420_DSB_misf_G2 -> KLMA_60420_DSB_misf_G3  (endoplasmic reticulum)

7112. KLMA 60420 DSB GPImisfoldII
   KLMA_60420_DSB_misf_G3 -> KLMA_60420_DSB_misf_G4  (endoplasmic reticulum)

7113. KLMA_60420_DSB_Survaliancecplx formation of misfoled protein_Yos9p_Hrd3p_Hrd1p_Usa1p_Der1p
   KLMA_60420_DSB_misf_G4 -> KLMA_60420_DSB_misf_G5  (endoplasmic reticulum)

7114. KLMA 60420 DSB ERAD sec Dsk2p Rad23p Uba1p complex
   KLMA 60420 DSB misf G6 -> KLMA 60420 misfolding  (cytoplasm)

7115. KLMA_60420_degradation_misfolding_c
   KLMA 60420 misfolding -> KLMA 60420 subunit  (cytoplasm)

7116. r_KLMA_60420_subunit_degradation
   640 ATP + 640 H2O + KLMA 60420 subunit -> 640 H+ + 640 ADP + 640 phosphate + 54 L-glycine + 28 L-serine + 39 L-glutamate + 13 L-glutamine + 22 L-aspartate + 46 L-alanine + 15 L-asparagine + 16 L-arginine + 25 L-threonine + 4 L-cysteine + L-tryptophan + 11 L-methionine + 41 L-leucine + 41 L-valine + 38 L-isoleucine + 43 L-lysine + 16 L-proline + 12 L-histidine + 15 L-phenylalanine + 14 L-tyrosine  (cytoplasm)

7117. KLMA_60420_DSB Mature
   KLMA 60420 DSB[Golgi] -> KLMA 60420 DSB mature[Golgi]  (Golgi)

7118. KLMA 60426 M9 ERAD2B
   KLMA_60426_M9_misf -> KLMA_60426_M9_misf_G1  (endoplasmic reticulum)

7119. KLMA 60426 M9 GPImisfoldII
   KLMA_60426_M9_misf_G3 -> KLMA_60426_M9_misf_G4  (endoplasmic reticulum)

7120. KLMA 60426 M9 sec Cue1p Ubc6p Ubc7p Hrd1p Hrd3p Der1p complex
   KLMA_60426_M9_misf_G4 -> KLMA_60426_M9_misf_G5  (endoplasmic reticulum)

7121. KLMA 60426 M9 ERADM2 sec Cue1p Ubc6p Ubc7p Doa10p complex
   KLMA_60426_M9_misf_G4 -> KLMA_60426_M9_misf_G5  (endoplasmic reticulum)

7122. KLMA_60426_degradation_misfolding_c
   KLMA 60426 misfolding -> KLMA 60426 subunit  (cytoplasm)

7123. r_KLMA_60426_subunit_degradation
   478 ATP + 478 H2O + KLMA 60426 subunit -> 478 H+ + 478 ADP + 478 phosphate + 24 L-glycine + 25 L-serine + 32 L-glutamate + 8 L-glutamine + 18 L-aspartate + 19 L-alanine + 18 L-asparagine + 17 L-arginine + 16 L-threonine + 8 L-cysteine + 5 L-tryptophan + 13 L-methionine + 35 L-leucine + 23 L-valine + 26 L-isoleucine + 23 L-lysine + 13 L-proline + 11 L-histidine + 21 L-phenylalanine + 14 L-tyrosine  (cytoplasm)

7124. KLMA 60426 M9 cycle accumulation
   KLMA_60426_M9_misf -> KLMA_60426_M9_misf2  (endoplasmic reticulum)

7125. KLMA 60426 M8 GLNG Golgi N linked glycosylation I sec Och1p complex
   3 GDP-alpha-D-mannose[Golgi] + KLMA 60426 M8[Golgi] -> 3 GDP[Golgi] + KLMA 60426 M8 GNG G1[Golgi]  (Golgi)

7126. KLMA 60426 M8 GLNG Golgi N linked glycosylation II sec MPOLI complex
   3 GDP-alpha-D-mannose[Golgi] + KLMA 60426 M8 GNG G1[Golgi] -> 3 GDP[Golgi] + KLMA 60426 M8 GNG G2[Golgi]  (Golgi)

7127. KLMA 60426 M8 GLNG Golgi N linked glycosylation III sec MPoLII complex
   23.4 GDP-alpha-D-mannose[Golgi] + KLMA 60426 M8 GNG G2[Golgi] -> 23.4 GDP[Golgi] + KLMA 60426 M8 GNG G3[Golgi]  (Golgi)

7128. KLMA 60426 M8 GLNG Golgi N linked glycosylation II sec Mnn1p Mnn2p Mnn5p complex
   3 GDP-alpha-D-mannose[Golgi] + KLMA 60426 M8 GNG G3[Golgi] -> 3 GDP[Golgi] + KLMA 60426 M8 GNG G4[Golgi]  (Golgi)

7129. KLMA_60426_M8_GNG_G4 Mature
   KLMA 60426 M8 GNG G4[Golgi] -> KLMA 60426 M8 GNG G4 mature[Golgi]  (Golgi)

7130. KLMA_60426_M8_GNG_G4_mature_GLER3_final demand
   KLMA_60426_mature -> KLMA_60426_folding  (endoplasmic reticulum)

7131. KLMA 60455 OG M1 M9 ERAD2B
   KLMA_60455_OG_M1_M9_misf -> KLMA_60455_OG_M1_M9_misf_G1  (endoplasmic reticulum)

7132. KLMA 60455 OG M1 M9 GPImisfoldII
   KLMA_60455_OG_M1_M9_misf_G3 -> KLMA_60455_OG_M1_M9_misf_G4  (endoplasmic reticulum)

7133. KLMA 60455 OG M1 M9 sec Cue1p Ubc6p Ubc7p Hrd1p Hrd3p Der1p complex
   KLMA_60455_OG_M1_M9_misf_G4 -> KLMA_60455_OG_M1_M9_misf_G5  (endoplasmic reticulum)

7134. KLMA 60455 OG M1 M9 ERADM2 sec Cue1p Ubc6p Ubc7p Doa10p complex
   KLMA_60455_OG_M1_M9_misf_G4 -> KLMA_60455_OG_M1_M9_misf_G5  (endoplasmic reticulum)

7135. KLMA_60455_degradation_misfolding_c
   KLMA 60455 misfolding -> KLMA 60455 subunit  (cytoplasm)

7136. r_KLMA_60455_subunit_degradation
   804 ATP + 804 H2O + KLMA 60455 subunit -> 804 H+ + 804 ADP + 804 phosphate + 47 L-glycine + 43 L-serine + 42 L-glutamate + 18 L-glutamine + 46 L-aspartate + 28 L-alanine + 33 L-asparagine + 21 L-arginine + 35 L-threonine + 5 L-cysteine + 18 L-tryptophan + 20 L-methionine + 62 L-leucine + 34 L-valine + 29 L-isoleucine + 41 L-lysine + 26 L-proline + 16 L-histidine + 28 L-phenylalanine + 28 L-tyrosine  (cytoplasm)

7137. KLMA 60455 OG M1 M9 cycle accumulation
   KLMA_60455_OG_M1_M9_misf -> KLMA_60455_OG_M1_M9_misf2  (endoplasmic reticulum)

7138. KLMA 60455 OG M1 M8 GLNG Golgi N linked glycosylation I sec Och1p complex
   6 GDP-alpha-D-mannose[Golgi] + KLMA 60455 OG M1 M8[Golgi] -> 6 GDP[Golgi] + KLMA 60455 OG M1 M8 GNG G1[Golgi]  (Golgi)

7139. KLMA 60455 OG M1 M8 GLNG Golgi N linked glycosylation II sec MPOLI complex
   6 GDP-alpha-D-mannose[Golgi] + KLMA 60455 OG M1 M8 GNG G1[Golgi] -> 6 GDP[Golgi] + KLMA 60455 OG M1 M8 GNG G2[Golgi]  (Golgi)

7140. KLMA 60455 OG M1 M8 GLNG Golgi N linked glycosylation III sec MPoLII complex
   46.8 GDP-alpha-D-mannose[Golgi] + KLMA 60455 OG M1 M8 GNG G2[Golgi] -> 46.8 GDP[Golgi] + KLMA 60455 OG M1 M8 GNG G3[Golgi]  (Golgi)

7141. KLMA 60455 OG M1 M8 GLNG Golgi N linked glycosylation II sec Mnn1p Mnn2p Mnn5p complex
   6 GDP-alpha-D-mannose[Golgi] + KLMA 60455 OG M1 M8 GNG G3[Golgi] -> 6 GDP[Golgi] + KLMA 60455 OG M1 M8 GNG G4[Golgi]  (Golgi)

7142. KLMA 60455 OG M1 M8 GNG G4 GLOG Golgi O linked manosylation I sec Kre2p ktr1p ktr3p complex
   6 GDP-alpha-D-mannose[Golgi] + KLMA 60455 OG M1 M8 GNG G4[Golgi] -> 6 GDP[Golgi] + KLMA 60455 OG M1 M8 GNG G4 GOG G1[Golgi]  (Golgi)

7143. KLMA 60455 OG M1 M8 GNG G4 GLOG Golgi O linked manosylation II sec Mnn1p complex
   4 GDP-alpha-D-mannose[Golgi] + KLMA 60455 OG M1 M8 GNG G4 GOG G1[Golgi] -> 4 GDP[Golgi] + KLMA 60455 OG M1 M8 GNG G4 GOG G2[Golgi]  (Golgi)

7144. KLMA_60455_OG_M1_M8_GNG_G4_GOG_G2 Mature
   KLMA 60455 OG M1 M8 GNG G4 GOG G2[Golgi] -> KLMA 60455 OG M1 M8 GNG G4 GOG G2 mature[Golgi]  (Golgi)

7145. KLMA_60455_OG_M1_M8_GNG_G4_GOG_G2_mature_GLER3_final demand
   KLMA_60455_mature -> KLMA_60455_folding  (endoplasmic reticulum)

7146. KLMA_60457_ERAD2B
   KLMA_60457_misf -> KLMA_60457_misf_G1  (endoplasmic reticulum)

7147. KLMA_60457_ER no real function3
   KLMA_60457_misf_G1 -> KLMA_60457_misf_G2  (endoplasmic reticulum)

7148. KLMA_60457_ER no real function4
   KLMA_60457_misf_G2 -> KLMA_60457_misf_G3  (endoplasmic reticulum)

7149. KLMA 60457 GPImisfoldII
   KLMA_60457_misf_G3 -> KLMA_60457_misf_G4  (endoplasmic reticulum)

7150. KLMA_60457_Survaliancecplx formation of misfoled protein_Yos9p_Hrd3p_Hrd1p_Usa1p_Der1p
   KLMA_60457_misf_G4 -> KLMA_60457_misf_G5  (endoplasmic reticulum)

7151. KLMA 60457 ERAD sec Dsk2p Rad23p Uba1p complex
   KLMA 60457 misf G6 -> KLMA 60457 misfolding  (cytoplasm)

7152. KLMA_60457_degradation_misfolding_c
   KLMA 60457 misfolding -> KLMA 60457 subunit  (cytoplasm)

7153. r_KLMA_60457_subunit_degradation
   262 ATP + 262 H2O + KLMA 60457 subunit -> 262 H+ + 262 ADP + 262 phosphate + 15 L-glycine + 10 L-serine + 13 L-glutamate + 8 L-glutamine + 12 L-aspartate + 14 L-alanine + 10 L-asparagine + 5 L-arginine + 12 L-threonine + 4 L-tryptophan + 7 L-methionine + 21 L-leucine + 10 L-valine + 12 L-isoleucine + 9 L-lysine + 8 L-proline + 7 L-histidine + 12 L-phenylalanine + 14 L-tyrosine  (cytoplasm)

7154. KLMA_60457_cycle_accumulation
   KLMA_60457_misf -> KLMA_60457_misf2  (endoplasmic reticulum)

7155. KLMA_60457 Mature
   KLMA_60457[Golgi] -> KLMA 60457 mature[Golgi]  (Golgi)

7156. KLMA_60462 folding into m
   KLMA 60462 peptide -> KLMA 60462 folding  (mitochondrion)

7157. KLMA_60462 Misfolding
   KLMA 60462 folding -> KLMA 60462 misfolding  (mitochondrion)

7158. KLMA_60462 Misfolding
   KLMA 60462 misfolding -> KLMA 60462 subunit  (mitochondrion)

7159. KLMA_60465_ERAD2B
   KLMA_60465_misf -> KLMA_60465_misf_G1  (endoplasmic reticulum)

7160. KLMA_60465_ER no real function3
   KLMA_60465_misf_G1 -> KLMA_60465_misf_G2  (endoplasmic reticulum)

7161. KLMA_60465_ER no real function4
   KLMA_60465_misf_G2 -> KLMA_60465_misf_G3  (endoplasmic reticulum)

7162. KLMA 60465 GPImisfoldII
   KLMA_60465_misf_G3 -> KLMA_60465_misf_G4  (endoplasmic reticulum)

7163. KLMA_60465_Survaliancecplx formation of misfoled protein_Yos9p_Hrd3p_Hrd1p_Usa1p_Der1p
   KLMA_60465_misf_G4 -> KLMA_60465_misf_G5  (endoplasmic reticulum)

7164. KLMA 60465 ERAD sec Dsk2p Rad23p Uba1p complex
   KLMA 60465 misf G6 -> KLMA 60465 misfolding  (cytoplasm)

7165. KLMA_60465_degradation_misfolding_c
   KLMA 60465 misfolding -> KLMA 60465 subunit  (cytoplasm)

7166. r_KLMA_60465_subunit_degradation
   1115 ATP + 1115 H2O + KLMA 60465 subunit -> 1115 H+ + 1115 ADP + 1115 phosphate + 46 L-glycine + 92 L-serine + 40 L-glutamate + 33 L-glutamine + 33 L-aspartate + 56 L-alanine + 33 L-asparagine + 20 L-arginine + 58 L-threonine + 8 L-cysteine + 12 L-tryptophan + 34 L-methionine + 92 L-leucine + 58 L-valine + 82 L-isoleucine + 48 L-lysine + 36 L-proline + 14 L-histidine + 41 L-phenylalanine + 23 L-tyrosine  (cytoplasm)

7167. KLMA_60465_cycle_accumulation
   KLMA_60465_misf -> KLMA_60465_misf2  (endoplasmic reticulum)

7168. KLMA_60465 Mature
   KLMA_60465[Golgi] -> KLMA 60465 mature[Golgi]  (Golgi)

7169. KLMA_60482 folding into m
   KLMA 60482 peptide -> KLMA 60482 folding  (mitochondrion)

7170. KLMA_60482 Misfolding
   KLMA 60482 folding -> KLMA 60482 misfolding  (mitochondrion)

7171. KLMA_60482 Misfolding
   KLMA 60482 misfolding -> KLMA 60482 subunit  (mitochondrion)

7172. KLMA_60493 folding into n
   KLMA 60493 peptide -> KLMA 60493 folding  (nucleus)

7173. KLMA_60493 Misfolding
   KLMA 60493 folding -> KLMA 60493 misfolding  (nucleus)

7174. KLMA_60493 Misfolding
   KLMA 60493 misfolding -> KLMA 60493 subunit  (nucleus)

7175. KLMA_60506_ERAD2B
   KLMA_60506_misf -> KLMA_60506_misf_G1  (endoplasmic reticulum)

7176. KLMA_60506_ER no real function3
   KLMA_60506_misf_G1 -> KLMA_60506_misf_G2  (endoplasmic reticulum)

7177. KLMA_60506_ER no real function4
   KLMA_60506_misf_G2 -> KLMA_60506_misf_G3  (endoplasmic reticulum)

7178. KLMA 60506 GPImisfoldII
   KLMA_60506_misf_G3 -> KLMA_60506_misf_G4  (endoplasmic reticulum)

7179. KLMA 60506 sec Cue1p Ubc6p Ubc7p Hrd1p Hrd3p Der1p complex
   KLMA_60506_misf_G4 -> KLMA_60506_misf_G5  (endoplasmic reticulum)

7180. KLMA_60506_ERADM2_sec_Cue1p_Ubc6p_Ubc7p_Doa10p_complex
   KLMA_60506_misf_G4 -> KLMA_60506_misf_G5  (endoplasmic reticulum)

7181. KLMA 60506 ERAD sec Dsk2p Rad23p Uba1p complex
   KLMA 60506 misf G6 -> KLMA 60506 misfolding  (cytoplasm)

7182. KLMA_60506_degradation_misfolding_c
   KLMA 60506 misfolding -> KLMA 60506 subunit  (cytoplasm)

7183. r_KLMA_60506_subunit_degradation
   453 ATP + 453 H2O + KLMA 60506 subunit -> 453 H+ + 453 ADP + 453 phosphate + 25 L-glycine + 20 L-serine + 18 L-glutamate + 19 L-glutamine + 25 L-aspartate + 20 L-alanine + 16 L-asparagine + 14 L-arginine + 21 L-threonine + 3 L-cysteine + 3 L-tryptophan + 5 L-methionine + 40 L-leucine + 26 L-valine + 20 L-isoleucine + 26 L-lysine + 16 L-proline + 7 L-histidine + 10 L-phenylalanine + 16 L-tyrosine  (cytoplasm)

7184. KLMA_60506_cycle_accumulation
   KLMA_60506_misf -> KLMA_60506_misf2  (endoplasmic reticulum)

7185. KLMA_60506 Mature
   KLMA_60506[Golgi] -> KLMA 60506 mature[Golgi]  (Golgi)

7186. KLMA_60506_mature_GLER3_final demand
   KLMA_60506_mature -> KLMA_60506_folding  (endoplasmic reticulum)

7187. KLMA_60507_ERAD2B
   KLMA_60507_misf -> KLMA_60507_misf_G1  (endoplasmic reticulum)

7188. KLMA_60507_ER no real function3
   KLMA_60507_misf_G1 -> KLMA_60507_misf_G2  (endoplasmic reticulum)

7189. KLMA_60507_ER no real function4
   KLMA_60507_misf_G2 -> KLMA_60507_misf_G3  (endoplasmic reticulum)

7190. KLMA 60507 GPImisfoldII
   KLMA_60507_misf_G3 -> KLMA_60507_misf_G4  (endoplasmic reticulum)

7191. KLMA_60507_Survaliancecplx formation of misfoled protein_Yos9p_Hrd3p_Hrd1p_Usa1p_Der1p
   KLMA_60507_misf_G4 -> KLMA_60507_misf_G5  (endoplasmic reticulum)

7192. KLMA 60507 ERAD sec Dsk2p Rad23p Uba1p complex
   KLMA 60507 misf G6 -> KLMA 60507 misfolding  (cytoplasm)

7193. KLMA_60507_degradation_misfolding_c
   KLMA 60507 misfolding -> KLMA 60507 subunit  (cytoplasm)

7194. r_KLMA_60507_subunit_degradation
   1056 ATP + 1056 H2O + KLMA 60507 subunit -> 1056 H+ + 1056 ADP + 1056 phosphate + 60 L-glycine + 100 L-serine + 40 L-glutamate + 28 L-glutamine + 29 L-aspartate + 57 L-alanine + 54 L-asparagine + 35 L-arginine + 44 L-threonine + 6 L-cysteine + 9 L-tryptophan + 20 L-methionine + 74 L-leucine + 53 L-valine + 48 L-isoleucine + 37 L-lysine + 30 L-proline + 16 L-histidine + 47 L-phenylalanine + 27 L-tyrosine  (cytoplasm)

7195. KLMA_60507_cycle_accumulation
   KLMA_60507_misf -> KLMA_60507_misf2  (endoplasmic reticulum)

7196. KLMA_60507 Mature
   KLMA_60507[Golgi] -> KLMA 60507 mature[Golgi]  (Golgi)

7197. KLMA 60515 M9 ERAD2B
   KLMA_60515_M9_misf -> KLMA_60515_M9_misf_G1  (endoplasmic reticulum)

7198. KLMA 60515 M9 GPImisfoldII
   KLMA_60515_M9_misf_G3 -> KLMA_60515_M9_misf_G4  (endoplasmic reticulum)

7199. KLMA_60515_M9_Survaliancecplx formation of misfoled protein_Yos9p_Hrd3p_Hrd1p_Usa1p_Der1p
   KLMA_60515_M9_misf_G4 -> KLMA_60515_M9_misf_G5  (endoplasmic reticulum)

7200. KLMA_60515_degradation_misfolding_c
   KLMA 60515 misfolding -> KLMA 60515 subunit  (cytoplasm)

7201. r_KLMA_60515_subunit_degradation
   348 ATP + 348 H2O + KLMA 60515 subunit -> 348 H+ + 348 ADP + 348 phosphate + 19 L-glycine + 19 L-serine + 6 L-glutamate + 6 L-glutamine + 11 L-aspartate + 19 L-alanine + 12 L-asparagine + 11 L-arginine + 18 L-threonine + 4 L-cysteine + 5 L-tryptophan + 12 L-methionine + 19 L-leucine + 18 L-valine + 27 L-isoleucine + 18 L-lysine + 11 L-proline + 5 L-histidine + 14 L-phenylalanine + 15 L-tyrosine  (cytoplasm)

7202. KLMA 60515 M9 cycle accumulation
   KLMA_60515_M9_misf -> KLMA_60515_M9_misf2  (endoplasmic reticulum)

7203. KLMA 60515 M8 GLNG Golgi N linked glycosylation I sec Och1p complex
   2 GDP-alpha-D-mannose[Golgi] + KLMA 60515 M8[Golgi] -> 2 GDP[Golgi] + KLMA 60515 M8 GNG G1[Golgi]  (Golgi)

7204. KLMA 60515 M8 GLNG Golgi N linked glycosylation II sec MPOLI complex
   2 GDP-alpha-D-mannose[Golgi] + KLMA 60515 M8 GNG G1[Golgi] -> 2 GDP[Golgi] + KLMA 60515 M8 GNG G2[Golgi]  (Golgi)

7205. KLMA 60515 M8 GLNG Golgi N linked glycosylation III sec MPoLII complex
   15.6 GDP-alpha-D-mannose[Golgi] + KLMA 60515 M8 GNG G2[Golgi] -> 15.6 GDP[Golgi] + KLMA 60515 M8 GNG G3[Golgi]  (Golgi)

7206. KLMA 60515 M8 GLNG Golgi N linked glycosylation II sec Mnn1p Mnn2p Mnn5p complex
   2 GDP-alpha-D-mannose[Golgi] + KLMA 60515 M8 GNG G3[Golgi] -> 2 GDP[Golgi] + KLMA 60515 M8 GNG G4[Golgi]  (Golgi)

7207. KLMA_60515_M8_GNG_G4 Mature
   KLMA 60515 M8 GNG G4[Golgi] -> KLMA 60515 M8 GNG G4 mature[Golgi]  (Golgi)

7208. KLMA 60520 M9 ERAD2B
   KLMA_60520_M9_misf -> KLMA_60520_M9_misf_G1  (endoplasmic reticulum)

7209. KLMA 60520 M9 GPImisfoldII
   KLMA_60520_M9_misf_G3 -> KLMA_60520_M9_misf_G4  (endoplasmic reticulum)

7210. KLMA_60520_M9_Survaliancecplx formation of misfoled protein_Yos9p_Hrd3p_Hrd1p_Usa1p_Der1p
   KLMA_60520_M9_misf_G4 -> KLMA_60520_M9_misf_G5  (endoplasmic reticulum)

7211. KLMA_60520_degradation_misfolding_c
   KLMA 60520 misfolding -> KLMA 60520 subunit  (cytoplasm)

7212. r_KLMA_60520_subunit_degradation
   874 ATP + 874 H2O + KLMA 60520 subunit -> 874 H+ + 874 ADP + 874 phosphate + 38 L-glycine + 50 L-serine + 33 L-glutamate + 19 L-glutamine + 22 L-aspartate + 34 L-alanine + 36 L-asparagine + 27 L-arginine + 40 L-threonine + 15 L-cysteine + 27 L-tryptophan + 18 L-methionine + 50 L-leucine + 57 L-valine + 42 L-isoleucine + 38 L-lysine + 23 L-proline + 20 L-histidine + 48 L-phenylalanine + 37 L-tyrosine  (cytoplasm)

7213. KLMA 60520 M9 cycle accumulation
   KLMA_60520_M9_misf -> KLMA_60520_M9_misf2  (endoplasmic reticulum)

7214. KLMA 60520 M8 GLNG Golgi N linked glycosylation I sec Och1p complex
   5 GDP-alpha-D-mannose[Golgi] + KLMA 60520 M8[Golgi] -> 5 GDP[Golgi] + KLMA 60520 M8 GNG G1[Golgi]  (Golgi)

7215. KLMA 60520 M8 GLNG Golgi N linked glycosylation II sec MPOLI complex
   5 GDP-alpha-D-mannose[Golgi] + KLMA 60520 M8 GNG G1[Golgi] -> 5 GDP[Golgi] + KLMA 60520 M8 GNG G2[Golgi]  (Golgi)

7216. KLMA 60520 M8 GLNG Golgi N linked glycosylation III sec MPoLII complex
   39 GDP-alpha-D-mannose[Golgi] + KLMA 60520 M8 GNG G2[Golgi] -> 39 GDP[Golgi] + KLMA 60520 M8 GNG G3[Golgi]  (Golgi)

7217. KLMA 60520 M8 GLNG Golgi N linked glycosylation II sec Mnn1p Mnn2p Mnn5p complex
   5 GDP-alpha-D-mannose[Golgi] + KLMA 60520 M8 GNG G3[Golgi] -> 5 GDP[Golgi] + KLMA 60520 M8 GNG G4[Golgi]  (Golgi)

7218. KLMA_60520_M8_GNG_G4 Mature
   KLMA 60520 M8 GNG G4[Golgi] -> KLMA 60520 M8 GNG G4 mature[Golgi]  (Golgi)

7219. KLMA_60527 folding into m
   KLMA 60527 peptide -> KLMA 60527 folding  (mitochondrion)

7220. KLMA_60527 Misfolding
   KLMA 60527 folding -> KLMA 60527 misfolding  (mitochondrion)

7221. KLMA_60527 Misfolding
   KLMA 60527 misfolding -> KLMA 60527 subunit  (mitochondrion)

7222. KLMA_60529 folding into m
   KLMA 60529 peptide -> KLMA 60529 folding  (mitochondrion)

7223. KLMA_60529 Misfolding
   KLMA 60529 folding -> KLMA 60529 misfolding  (mitochondrion)

7224. KLMA_60529 Misfolding
   KLMA 60529 misfolding -> KLMA 60529 subunit  (mitochondrion)

7225. KLMA_60531_ERAD2B
   KLMA_60531_misf -> KLMA_60531_misf_G1  (endoplasmic reticulum)

7226. KLMA_60531_ER no real function3
   KLMA_60531_misf_G1 -> KLMA_60531_misf_G2  (endoplasmic reticulum)

7227. KLMA_60531_ER no real function4
   KLMA_60531_misf_G2 -> KLMA_60531_misf_G3  (endoplasmic reticulum)

7228. KLMA 60531 GPImisfoldII
   KLMA_60531_misf_G3 -> KLMA_60531_misf_G4  (endoplasmic reticulum)

7229. KLMA_60531_Survaliancecplx formation of misfoled protein_Yos9p_Hrd3p_Hrd1p_Usa1p_Der1p
   KLMA_60531_misf_G4 -> KLMA_60531_misf_G5  (endoplasmic reticulum)

7230. KLMA 60531 ERAD sec Dsk2p Rad23p Uba1p complex
   KLMA 60531 misf G6 -> KLMA 60531 misfolding  (cytoplasm)

7231. KLMA_60531_degradation_misfolding_c
   KLMA 60531 misfolding -> KLMA 60531 subunit  (cytoplasm)

7232. r_KLMA_60531_subunit_degradation
   399 ATP + 399 H2O + KLMA 60531 subunit -> 399 H+ + 399 ADP + 399 phosphate + 21 L-glycine + 36 L-serine + 9 L-glutamate + 11 L-glutamine + 7 L-aspartate + 21 L-alanine + 18 L-asparagine + 11 L-arginine + 22 L-threonine + 3 L-cysteine + 4 L-tryptophan + 9 L-methionine + 39 L-leucine + 14 L-valine + 24 L-isoleucine + 22 L-lysine + 7 L-proline + 6 L-histidine + 9 L-phenylalanine + 15 L-tyrosine  (cytoplasm)

7233. KLMA_60531_cycle_accumulation
   KLMA_60531_misf -> KLMA_60531_misf2  (endoplasmic reticulum)

7234. KLMA_60531 Mature
   KLMA_60531[Golgi] -> KLMA 60531 mature[Golgi]  (Golgi)

7235. KLMA_60541 folding into m
   KLMA 60541 peptide -> KLMA 60541 folding  (mitochondrion)

7236. KLMA_60541 Misfolding
   KLMA 60541 folding -> KLMA 60541 misfolding  (mitochondrion)

7237. KLMA_60541 Misfolding
   KLMA 60541 misfolding -> KLMA 60541 subunit  (mitochondrion)

7238. KLMA_60542_ERAD2B
   KLMA_60542_misf -> KLMA_60542_misf_G1  (endoplasmic reticulum)

7239. KLMA_60542_ER no real function3
   KLMA_60542_misf_G1 -> KLMA_60542_misf_G2  (endoplasmic reticulum)

7240. KLMA_60542_ER no real function4
   KLMA_60542_misf_G2 -> KLMA_60542_misf_G3  (endoplasmic reticulum)

7241. KLMA 60542 GPImisfoldII
   KLMA_60542_misf_G3 -> KLMA_60542_misf_G4  (endoplasmic reticulum)

7242. KLMA_60542_Survaliancecplx formation of misfoled protein_Yos9p_Hrd3p_Hrd1p_Usa1p_Der1p
   KLMA_60542_misf_G4 -> KLMA_60542_misf_G5  (endoplasmic reticulum)

7243. KLMA 60542 ERAD sec Dsk2p Rad23p Uba1p complex
   KLMA 60542 misf G6 -> KLMA 60542 misfolding  (cytoplasm)

7244. KLMA_60542_degradation_misfolding_c
   KLMA 60542 misfolding -> KLMA 60542 subunit  (cytoplasm)

7245. r_KLMA_60542_subunit_degradation
   386 ATP + 386 H2O + KLMA 60542 subunit -> 386 H+ + 386 ADP + 386 phosphate + 17 L-glycine + 14 L-serine + 18 L-glutamate + 12 L-glutamine + 14 L-aspartate + 29 L-alanine + 14 L-asparagine + 20 L-arginine + 17 L-threonine + 5 L-cysteine + 3 L-tryptophan + 10 L-methionine + 28 L-leucine + 21 L-valine + 17 L-isoleucine + 17 L-lysine + 14 L-proline + 5 L-histidine + 9 L-phenylalanine + 14 L-tyrosine  (cytoplasm)

7246. KLMA_60542_cycle_accumulation
   KLMA_60542_misf -> KLMA_60542_misf2  (endoplasmic reticulum)

7247. KLMA_60542 Mature
   KLMA_60542[Golgi] -> KLMA 60542 mature[Golgi]  (Golgi)

7248. KLMA_60542_mature_GLER3_final demand
   KLMA_60542_mature -> KLMA_60542_folding  (endoplasmic reticulum)

7249. KLMA 60553 OG M1 ERAD2B
   KLMA_60553_OG_M1_misf -> KLMA_60553_OG_M1_misf_G1  (endoplasmic reticulum)

7250. KLMA_60553_OG_M1_ER no real function3
   KLMA_60553_OG_M1_misf_G1 -> KLMA_60553_OG_M1_misf_G2  (endoplasmic reticulum)

7251. KLMA_60553_OG_M1_ER no real function4
   KLMA_60553_OG_M1_misf_G2 -> KLMA_60553_OG_M1_misf_G3  (endoplasmic reticulum)

7252. KLMA 60553 OG M1 GPImisfoldII
   KLMA_60553_OG_M1_misf_G3 -> KLMA_60553_OG_M1_misf_G4  (endoplasmic reticulum)

7253. KLMA_60553_OG_M1_Survaliancecplx formation of misfoled protein_Yos9p_Hrd3p_Hrd1p_Usa1p_Der1p
   KLMA_60553_OG_M1_misf_G4 -> KLMA_60553_OG_M1_misf_G5  (endoplasmic reticulum)

7254. KLMA_60553_degradation_misfolding_c
   KLMA 60553 misfolding -> KLMA 60553 subunit  (cytoplasm)

7255. r_KLMA_60553_subunit_degradation
   695 ATP + 695 H2O + KLMA 60553 subunit -> 695 H+ + 695 ADP + 695 phosphate + 47 L-glycine + 25 L-serine + 42 L-glutamate + 15 L-glutamine + 37 L-aspartate + 31 L-alanine + 20 L-asparagine + 19 L-arginine + 35 L-threonine + 3 L-cysteine + 12 L-tryptophan + 14 L-methionine + 47 L-leucine + 17 L-valine + 33 L-isoleucine + 37 L-lysine + 33 L-proline + 13 L-histidine + 28 L-phenylalanine + 28 L-tyrosine  (cytoplasm)

7256. KLMA 60553 OG M1 cycle accumulation
   KLMA_60553_OG_M1_misf -> KLMA_60553_OG_M1_misf2  (endoplasmic reticulum)

7257. KLMA 60553 OG M1 GLOG Golgi O linked manosylation I sec Kre2p ktr1p ktr3p complex
   3 GDP-alpha-D-mannose[Golgi] + KLMA 60553 OG M1[Golgi] -> 3 GDP[Golgi] + KLMA 60553 OG M1 GOG G1[Golgi]  (Golgi)

7258. KLMA 60553 OG M1 GLOG Golgi O linked manosylation II sec Mnn1p complex
   2 GDP-alpha-D-mannose[Golgi] + KLMA 60553 OG M1 GOG G1[Golgi] -> 2 GDP[Golgi] + KLMA 60553 OG M1 GOG G2[Golgi]  (Golgi)

7259. KLMA_60553_OG_M1_GOG_G2 Mature
   KLMA 60553 OG M1 GOG G2[Golgi] -> KLMA 60553 OG M1 GOG G2 mature[Golgi]  (Golgi)

7260. KLMA_60556_ERAD2B
   KLMA_60556_misf -> KLMA_60556_misf_G1  (endoplasmic reticulum)

7261. KLMA_60556_ER no real function3
   KLMA_60556_misf_G1 -> KLMA_60556_misf_G2  (endoplasmic reticulum)

7262. KLMA_60556_ER no real function4
   KLMA_60556_misf_G2 -> KLMA_60556_misf_G3  (endoplasmic reticulum)

7263. KLMA 60556 GPImisfoldII
   KLMA_60556_misf_G3 -> KLMA_60556_misf_G4  (endoplasmic reticulum)

7264. KLMA_60556_Survaliancecplx formation of misfoled protein_Yos9p_Hrd3p_Hrd1p_Usa1p_Der1p
   KLMA_60556_misf_G4 -> KLMA_60556_misf_G5  (endoplasmic reticulum)

7265. KLMA 60556 ERAD sec Dsk2p Rad23p Uba1p complex
   KLMA 60556 misf G6 -> KLMA 60556 misfolding  (cytoplasm)

7266. KLMA_60556_degradation_misfolding_c
   KLMA 60556 misfolding -> KLMA 60556 subunit  (cytoplasm)

7267. r_KLMA_60556_subunit_degradation
   733 ATP + 733 H2O + KLMA 60556 subunit -> 733 H+ + 733 ADP + 733 phosphate + 45 L-glycine + 50 L-serine + 20 L-glutamate + 15 L-glutamine + 25 L-aspartate + 48 L-alanine + 24 L-asparagine + 16 L-arginine + 38 L-threonine + 11 L-cysteine + 17 L-tryptophan + 13 L-methionine + 54 L-leucine + 47 L-valine + 49 L-isoleucine + 24 L-lysine + 21 L-proline + 6 L-histidine + 22 L-phenylalanine + 20 L-tyrosine  (cytoplasm)

7268. KLMA_60556_cycle_accumulation
   KLMA_60556_misf -> KLMA_60556_misf2  (endoplasmic reticulum)

7269. KLMA_60556 Mature
   KLMA_60556[Golgi] -> KLMA 60556 mature[Golgi]  (Golgi)

7270. KLMA_60557 folding into vm
   KLMA_60557_peptide -> KLMA_60557_folding  (vacuolar membrane)

7271. KLMA_60557 Misfolding
   KLMA_60557_folding -> KLMA_60557_misfolding  (vacuolar membrane)

7272. KLMA_60557 Misfolding
   KLMA_60557_misfolding -> KLMA_60557_subunit  (vacuolar membrane)

7273. KLMA 60558 M9 ERAD2B
   KLMA_60558_M9_misf -> KLMA_60558_M9_misf_G1  (endoplasmic reticulum)

7274. KLMA 60558 M9 GPImisfoldII
   KLMA_60558_M9_misf_G3 -> KLMA_60558_M9_misf_G4  (endoplasmic reticulum)

7275. KLMA_60558_M9_Survaliancecplx formation of misfoled protein_Yos9p_Hrd3p_Hrd1p_Usa1p_Der1p
   KLMA_60558_M9_misf_G4 -> KLMA_60558_M9_misf_G5  (endoplasmic reticulum)

7276. KLMA_60558_degradation_misfolding_c
   KLMA 60558 misfolding -> KLMA 60558 subunit  (cytoplasm)

7277. r_KLMA_60558_subunit_degradation
   709 ATP + 709 H2O + KLMA 60558 subunit -> 709 H+ + 709 ADP + 709 phosphate + 47 L-glycine + 45 L-serine + 21 L-glutamate + 16 L-glutamine + 13 L-aspartate + 54 L-alanine + 18 L-asparagine + 13 L-arginine + 24 L-threonine + 10 L-cysteine + 4 L-tryptophan + 21 L-methionine + 56 L-leucine + 54 L-valine + 42 L-isoleucine + 27 L-lysine + 15 L-proline + 7 L-histidine + 39 L-phenylalanine + 21 L-tyrosine  (cytoplasm)

7278. KLMA 60558 M9 cycle accumulation
   KLMA_60558_M9_misf -> KLMA_60558_M9_misf2  (endoplasmic reticulum)

7279. KLMA 60558 M8 GLNG Golgi N linked glycosylation I sec Och1p complex
   3 GDP-alpha-D-mannose[Golgi] + KLMA 60558 M8[Golgi] -> 3 GDP[Golgi] + KLMA 60558 M8 GNG G1[Golgi]  (Golgi)

7280. KLMA 60558 M8 GLNG Golgi N linked glycosylation II sec MPOLI complex
   3 GDP-alpha-D-mannose[Golgi] + KLMA 60558 M8 GNG G1[Golgi] -> 3 GDP[Golgi] + KLMA 60558 M8 GNG G2[Golgi]  (Golgi)

7281. KLMA 60558 M8 GLNG Golgi N linked glycosylation III sec MPoLII complex
   23.4 GDP-alpha-D-mannose[Golgi] + KLMA 60558 M8 GNG G2[Golgi] -> 23.4 GDP[Golgi] + KLMA 60558 M8 GNG G3[Golgi]  (Golgi)

7282. KLMA 60558 M8 GLNG Golgi N linked glycosylation II sec Mnn1p Mnn2p Mnn5p complex
   3 GDP-alpha-D-mannose[Golgi] + KLMA 60558 M8 GNG G3[Golgi] -> 3 GDP[Golgi] + KLMA 60558 M8 GNG G4[Golgi]  (Golgi)

7283. KLMA_60558_M8_GNG_G4 Mature
   KLMA 60558 M8 GNG G4[Golgi] -> KLMA 60558 M8 GNG G4 mature[Golgi]  (Golgi)

7284. KLMA 70001 M9 ERAD2B
   KLMA_70001_M9_misf -> KLMA_70001_M9_misf_G1  (endoplasmic reticulum)

7285. KLMA 70001 M9 GPImisfoldII
   KLMA_70001_M9_misf_G3 -> KLMA_70001_M9_misf_G4  (endoplasmic reticulum)

7286. KLMA_70001_M9_Survaliancecplx formation of misfoled protein_Yos9p_Hrd3p_Hrd1p_Usa1p_Der1p
   KLMA_70001_M9_misf_G4 -> KLMA_70001_M9_misf_G5  (endoplasmic reticulum)

7287. KLMA_70001_degradation_misfolding_c
   KLMA 70001 misfolding -> KLMA 70001 subunit  (cytoplasm)

7288. r_KLMA_70001_subunit_degradation
   709 ATP + 709 H2O + KLMA 70001 subunit -> 709 H+ + 709 ADP + 709 phosphate + 48 L-glycine + 45 L-serine + 21 L-glutamate + 16 L-glutamine + 12 L-aspartate + 54 L-alanine + 18 L-asparagine + 13 L-arginine + 24 L-threonine + 10 L-cysteine + 4 L-tryptophan + 21 L-methionine + 56 L-leucine + 54 L-valine + 42 L-isoleucine + 27 L-lysine + 15 L-proline + 7 L-histidine + 39 L-phenylalanine + 21 L-tyrosine  (cytoplasm)

7289. KLMA 70001 M9 cycle accumulation
   KLMA_70001_M9_misf -> KLMA_70001_M9_misf2  (endoplasmic reticulum)

7290. KLMA 70001 M8 GLNG Golgi N linked glycosylation I sec Och1p complex
   3 GDP-alpha-D-mannose[Golgi] + KLMA 70001 M8[Golgi] -> 3 GDP[Golgi] + KLMA 70001 M8 GNG G1[Golgi]  (Golgi)

7291. KLMA 70001 M8 GLNG Golgi N linked glycosylation II sec MPOLI complex
   3 GDP-alpha-D-mannose[Golgi] + KLMA 70001 M8 GNG G1[Golgi] -> 3 GDP[Golgi] + KLMA 70001 M8 GNG G2[Golgi]  (Golgi)

7292. KLMA 70001 M8 GLNG Golgi N linked glycosylation III sec MPoLII complex
   23.4 GDP-alpha-D-mannose[Golgi] + KLMA 70001 M8 GNG G2[Golgi] -> 23.4 GDP[Golgi] + KLMA 70001 M8 GNG G3[Golgi]  (Golgi)

7293. KLMA 70001 M8 GLNG Golgi N linked glycosylation II sec Mnn1p Mnn2p Mnn5p complex
   3 GDP-alpha-D-mannose[Golgi] + KLMA 70001 M8 GNG G3[Golgi] -> 3 GDP[Golgi] + KLMA 70001 M8 GNG G4[Golgi]  (Golgi)

7294. KLMA_70001_M8_GNG_G4 Mature
   KLMA 70001 M8 GNG G4[Golgi] -> KLMA 70001 M8 GNG G4 mature[Golgi]  (Golgi)

7295. KLMA 70003 OG M1 M9 ERAD2B
   KLMA_70003_OG_M1_M9_misf -> KLMA_70003_OG_M1_M9_misf_G1  (endoplasmic reticulum)

7296. KLMA 70003 OG M1 M9 GPImisfoldII
   KLMA_70003_OG_M1_M9_misf_G3 -> KLMA_70003_OG_M1_M9_misf_G4  (endoplasmic reticulum)

7297. KLMA_70003_OG_M1_M9_Survaliancecplx formation of misfoled protein_Yos9p_Hrd3p_Hrd1p_Usa1p_Der1p
   KLMA_70003_OG_M1_M9_misf_G4 -> KLMA_70003_OG_M1_M9_misf_G5  (endoplasmic reticulum)

7298. KLMA_70003_degradation_misfolding_c
   KLMA 70003 misfolding -> KLMA 70003 subunit  (cytoplasm)

7299. r_KLMA_70003_subunit_degradation
   650 ATP + 650 H2O + KLMA 70003 subunit -> 650 H+ + 650 ADP + 650 phosphate + 35 L-glycine + 48 L-serine + 23 L-glutamate + 17 L-glutamine + 11 L-aspartate + 34 L-alanine + 19 L-asparagine + 15 L-arginine + 33 L-threonine + 5 L-cysteine + 3 L-tryptophan + 13 L-methionine + 53 L-leucine + 35 L-valine + 48 L-isoleucine + 25 L-lysine + 20 L-proline + 7 L-histidine + 39 L-phenylalanine + 18 L-tyrosine  (cytoplasm)

7300. KLMA 70003 OG M1 M9 cycle accumulation
   KLMA_70003_OG_M1_M9_misf -> KLMA_70003_OG_M1_M9_misf2  (endoplasmic reticulum)

7301. KLMA 70003 OG M1 M8 GLNG Golgi N linked glycosylation I sec Och1p complex
   2 GDP-alpha-D-mannose[Golgi] + KLMA 70003 OG M1 M8[Golgi] -> 2 GDP[Golgi] + KLMA 70003 OG M1 M8 GNG G1[Golgi]  (Golgi)

7302. KLMA 70003 OG M1 M8 GLNG Golgi N linked glycosylation II sec MPOLI complex
   2 GDP-alpha-D-mannose[Golgi] + KLMA 70003 OG M1 M8 GNG G1[Golgi] -> 2 GDP[Golgi] + KLMA 70003 OG M1 M8 GNG G2[Golgi]  (Golgi)

7303. KLMA 70003 OG M1 M8 GLNG Golgi N linked glycosylation III sec MPoLII complex
   15.6 GDP-alpha-D-mannose[Golgi] + KLMA 70003 OG M1 M8 GNG G2[Golgi] -> 15.6 GDP[Golgi] + KLMA 70003 OG M1 M8 GNG G3[Golgi]  (Golgi)

7304. KLMA 70003 OG M1 M8 GLNG Golgi N linked glycosylation II sec Mnn1p Mnn2p Mnn5p complex
   2 GDP-alpha-D-mannose[Golgi] + KLMA 70003 OG M1 M8 GNG G3[Golgi] -> 2 GDP[Golgi] + KLMA 70003 OG M1 M8 GNG G4[Golgi]  (Golgi)

7305. KLMA 70003 OG M1 M8 GNG G4 GLOG Golgi O linked manosylation I sec Kre2p ktr1p ktr3p complex
   3 GDP-alpha-D-mannose[Golgi] + KLMA 70003 OG M1 M8 GNG G4[Golgi] -> 3 GDP[Golgi] + KLMA 70003 OG M1 M8 GNG G4 GOG G1[Golgi]  (Golgi)

7306. KLMA 70003 OG M1 M8 GNG G4 GLOG Golgi O linked manosylation II sec Mnn1p complex
   2 GDP-alpha-D-mannose[Golgi] + KLMA 70003 OG M1 M8 GNG G4 GOG G1[Golgi] -> 2 GDP[Golgi] + KLMA 70003 OG M1 M8 GNG G4 GOG G2[Golgi]  (Golgi)

7307. KLMA_70003_OG_M1_M8_GNG_G4_GOG_G2 Mature
   KLMA 70003 OG M1 M8 GNG G4 GOG G2[Golgi] -> KLMA 70003 OG M1 M8 GNG G4 GOG G2 mature[Golgi]  (Golgi)

7308. KLMA_70007_ERAD2B
   KLMA_70007_misf -> KLMA_70007_misf_G1  (endoplasmic reticulum)

7309. KLMA_70007_ER no real function3
   KLMA_70007_misf_G1 -> KLMA_70007_misf_G2  (endoplasmic reticulum)

7310. KLMA_70007_ER no real function4
   KLMA_70007_misf_G2 -> KLMA_70007_misf_G3  (endoplasmic reticulum)

7311. KLMA 70007 GPImisfoldII
   KLMA_70007_misf_G3 -> KLMA_70007_misf_G4  (endoplasmic reticulum)

7312. KLMA_70007_Survaliancecplx formation of misfoled protein_Yos9p_Hrd3p_Hrd1p_Usa1p_Der1p
   KLMA_70007_misf_G4 -> KLMA_70007_misf_G5  (endoplasmic reticulum)

7313. KLMA 70007 ERAD sec Dsk2p Rad23p Uba1p complex
   KLMA 70007 misf G6 -> KLMA 70007 misfolding  (cytoplasm)

7314. KLMA_70007_degradation_misfolding_c
   KLMA 70007 misfolding -> KLMA 70007 subunit  (cytoplasm)

7315. r_KLMA_70007_subunit_degradation
   674 ATP + 674 H2O + KLMA 70007 subunit -> 674 H+ + 674 ADP + 674 phosphate + 51 L-glycine + 47 L-serine + 18 L-glutamate + 7 L-glutamine + 14 L-aspartate + 45 L-alanine + 26 L-asparagine + 18 L-arginine + 30 L-threonine + 14 L-cysteine + 15 L-tryptophan + 19 L-methionine + 48 L-leucine + 38 L-valine + 36 L-isoleucine + 14 L-lysine + 16 L-proline + 7 L-histidine + 34 L-phenylalanine + 23 L-tyrosine  (cytoplasm)

7316. KLMA_70007_cycle_accumulation
   KLMA_70007_misf -> KLMA_70007_misf2  (endoplasmic reticulum)

7317. KLMA_70007 Mature
   KLMA_70007[Golgi] -> KLMA 70007 mature[Golgi]  (Golgi)

7318. KLMA 70045 OG M1 M9 ERAD2B
   KLMA_70045_OG_M1_M9_misf -> KLMA_70045_OG_M1_M9_misf_G1  (endoplasmic reticulum)

7319. KLMA 70045 OG M1 M9 GPImisfoldII
   KLMA_70045_OG_M1_M9_misf_G3 -> KLMA_70045_OG_M1_M9_misf_G4  (endoplasmic reticulum)

7320. KLMA 70045 OG M1 M9 sec Cue1p Ubc6p Ubc7p Hrd1p Hrd3p Der1p complex
   KLMA_70045_OG_M1_M9_misf_G4 -> KLMA_70045_OG_M1_M9_misf_G5  (endoplasmic reticulum)

7321. KLMA 70045 OG M1 M9 ERADM2 sec Cue1p Ubc6p Ubc7p Doa10p complex
   KLMA_70045_OG_M1_M9_misf_G4 -> KLMA_70045_OG_M1_M9_misf_G5  (endoplasmic reticulum)

7322. KLMA_70045_degradation_misfolding_c
   KLMA 70045 misfolding -> KLMA 70045 subunit  (cytoplasm)

7323. r_KLMA_70045_subunit_degradation
   757 ATP + 757 H2O + KLMA 70045 subunit -> 757 H+ + 757 ADP + 757 phosphate + 44 L-glycine + 25 L-serine + 38 L-glutamate + 20 L-glutamine + 39 L-aspartate + 23 L-alanine + 35 L-asparagine + 12 L-arginine + 42 L-threonine + 3 L-cysteine + 7 L-tryptophan + 17 L-methionine + 52 L-leucine + 45 L-valine + 34 L-isoleucine + 28 L-lysine + 34 L-proline + 25 L-histidine + 33 L-phenylalanine + 28 L-tyrosine  (cytoplasm)

7324. KLMA 70045 OG M1 M9 cycle accumulation
   KLMA_70045_OG_M1_M9_misf -> KLMA_70045_OG_M1_M9_misf2  (endoplasmic reticulum)

7325. KLMA 70045 OG M1 M8 GLNG Golgi N linked glycosylation I sec Och1p complex
   8 GDP-alpha-D-mannose[Golgi] + KLMA 70045 OG M1 M8[Golgi] -> 8 GDP[Golgi] + KLMA 70045 OG M1 M8 GNG G1[Golgi]  (Golgi)